Terpenoid backbone biosynthesis in Parabacteroides nov ERR1203954
Subsystem of AGORA2 Parabacteroides nov ERR1203954, a genome-scale metabolic model of Parabacteroides nov ERR1203954, version 2.01. It holds 13 reactions and 9 genes.
Reactions are grouped by the subsystem they have in other AGORA2 strains.

1. 1-deoxy-D-xylulose 5-phosphate synthase (DXPS), EC 4.1.3.37
   Glyceraldehyde 3-phosphate + H+ + Pyruvate -> CO2 + 1-deoxy-D-xylulose 5-phosphate  (cytoplasm)
   Genes: ERR1203954.contigs.RAST.CDS.1930

2. 1-deoxy-D-xylulose reductoisomerase, reversible (DXPRIr), EC 1.1.1.267
   1-deoxy-D-xylulose 5-phosphate + H+ + NADPH <-> 2-C-methyl-D-erythritol 4-phosphate + NADP+  (cytoplasm)
   Genes: ERR1203954.contigs.RAST.CDS.1548

3. 2-C-methyl-D-erythritol 4-phosphate cytidylyltransferase (MEPCT), EC 2.7.7.60
   2-C-methyl-D-erythritol 4-phosphate + CTP + H+ -> 4-(cytidine 5-diphospho)-2-C-methyl-D-erythritol + Diphosphate  (cytoplasm)
   Genes: ERR1203954.contigs.RAST.CDS.928 or ERR1203954.contigs.RAST.CDS.3208 or ERR1203954.contigs.RAST.CDS.1981

4. 4-(cytidine 5-diphospho)-2-C-methyl-D-erythritol kinase (CDPMEK), EC 2.7.1.148
   4-(cytidine 5-diphospho)-2-C-methyl-D-erythritol + ATP -> 2-phospho-4-(cytidine 5-diphospho)-2-C-methyl-D-erythritol + ADP + H+  (cytoplasm)
   Genes: ERR1203954.contigs.RAST.CDS.3523

5. 2-C-methyl-D-erythritol 2,4-cyclodiphosphate synthase (MECDPS), EC 4.6.1.12
   2-phospho-4-(cytidine 5-diphospho)-2-C-methyl-D-erythritol -> 2-C-methyl-D-erythritol 2,4-cyclodiphosphate + CMP  (cytoplasm)
   Genes: ERR1203954.contigs.RAST.CDS.3339

6. 2C-methyl-D-erythritol 2,4 cyclodiphosphate dehydratase (MECDPDH2), EC 1.17.7.1
   2-C-methyl-D-erythritol 2,4-cyclodiphosphate + NADH -> 1-hydroxy-2-methyl-2-(E)-butenyl 4-diphosphate + H2O + NAD+  (cytoplasm)
   Genes: ERR1203954.contigs.RAST.CDS.134

7. 1-hydroxy-2-methyl-2-(E)-butenyl 4-diphosphate reductase (dmpp) (DMPPS), EC 1.17.1.2
   1-hydroxy-2-methyl-2-(E)-butenyl 4-diphosphate + H+ + NADH -> Dimethylallyl diphosphate + H2O + NAD+  (cytoplasm)
   Genes: ERR1203954.contigs.RAST.CDS.4135

8. 4-hydroxy-3-methylbut-2-enyl diphosphate reductase (NADP), reversible (DMPPS2r), EC 1.17.1.2
   1-hydroxy-2-methyl-2-(E)-butenyl 4-diphosphate + H+ + NADPH <-> Dimethylallyl diphosphate + H2O + NADP+  (cytoplasm)
   Genes: ERR1203954.contigs.RAST.CDS.4135

9. 1-hydroxy-2-methyl-2-(E)-butenyl 4-diphosphate reductase (ipdp) (IPDPS), EC 1.17.1.2
   1-hydroxy-2-methyl-2-(E)-butenyl 4-diphosphate + H+ + NADH -> H2O + Isopentenyl diphosphate + NAD+  (cytoplasm)
   Genes: ERR1203954.contigs.RAST.CDS.4135

10. all-trans-Heptaprenyltransferase (HETT), EC 2.5.1.90
   all-trans-Heptaprenyl diphosphate + Isopentenyl diphosphate -> all-trans-Octaprenyl diphosphate + Diphosphate  (cytoplasm)

11. trans-hexaprenyltranstransferase (HEXTT), EC 2.5.1.30
   all-trans-Hexaprenyl diphosphate + Isopentenyl diphosphate -> all-trans-Heptaprenyl diphosphate + Diphosphate  (cytoplasm)

12. Hexaprenyl-pyrophosphate-synthase (IPFPHS), EC 2.5.1.83
   Farnesyl diphosphate + 3 Isopentenyl diphosphate -> all-trans-Hexaprenyl diphosphate + 3 Diphosphate  (cytoplasm)

13. isopentenyl-diphosphateNAD(P)+ oxidoreductase (IPDPS2), EC 1.17.1.2
   1-hydroxy-2-methyl-2-(E)-butenyl 4-diphosphate + H+ + NADPH -> H2O + Isopentenyl diphosphate + NADP+  (cytoplasm)
   Genes: ERR1203954.contigs.RAST.CDS.4135